Pentose phosphate pathway in Ligilactobacillus aviarius
Subsystem of Lactobacillus aviarius strain UMNLAv12 (Tjmoutinho/Lactobacillus), a genome-scale metabolic model of Ligilactobacillus aviarius. It holds 9 reactions and 11 genes.
The model file names no subsystems; reactions are grouped by the subsystem or pathway that their identifiers have in BiGG, VMH, KEGG or MetaCyc, so a group may be only a fragment of its pathway.

1. ATP:D-ribose 5-phosphotransferase (rxn00772_c), EC 2.7.1.15
   ATP + D-Ribose ⇌ ADP + H+ + ribose-5-phosphate  (cytosol)
   Genes: 1606__SBML_DOT<SBML_DOT__peg_._650 or 1606__SBML_DOT<SBML_DOT__peg_._84

2. ATP:D-ribose-5-phosphate diphosphotransferase (rxn00770_c), EC 2.7.6.1
   ATP + ribose-5-phosphate ⇌ AMP + H+ + PRPP  (cytosol)
   Genes: 1606__SBML_DOT<SBML_DOT__peg_._1237 or 1606__SBML_DOT<SBML_DOT__peg_._198

3. D-Ribose 1,5-phosphomutase (rxn00778_c), EC 5.4.2.2, 5.4.2.7
   Ribose 1-phosphate ⇌ ribose-5-phosphate  (cytosol)
   Genes: 1606__SBML_DOT<SBML_DOT__peg_._375

4. Deoxyribokinase (rxn01987_c), EC 2.7.1.15
   ADP + H+ + deoxyribose-5-phosphate ⇌ ATP + Thyminose  (cytosol)
   Genes: 1606__SBML_DOT<SBML_DOT__peg_._650 or 1606__SBML_DOT<SBML_DOT__peg_._84

5. beta-D-Glucose-6-phosphate:NADP+ 1-oxoreductase (rxn01975_c), EC 1.1.1.49
   NADP + beta-D-Glucose 6-phosphate ⇌ NADPH + H+ + 6-phospho-D-glucono-1-5-lactone  (cytosol)
   Genes: 1606__SBML_DOT<SBML_DOT__peg_._433

6. 6-Phospho-D-glucono-1,5-lactone lactonohydrolase (rxn01476_c), EC 3.1.1.31
   H2O + 6-phospho-D-glucono-1-5-lactone → H+ + 6-Phospho-D-gluconate  (cytosol)
   Genes: 1606__SBML_DOT<SBML_DOT__peg_._398

7. 6-Phospho-D-gluconate:NADP+ 2-oxidoreductase (decarboxylating) (rxn01115_c), EC 1.1.1.351, 1.1.1.44
   NADP + 6-Phospho-D-gluconate → NADPH + CO2 + D-Ribulose5-phosphate  (cytosol)
   Genes: 1606__SBML_DOT<SBML_DOT__peg_._1484

8. D-Ribulose-5-phosphate 3-epimerase (rxn01116_c), EC 5.1.3.1
   D-Ribulose5-phosphate ⇌ D-Xylulose5-phosphate  (cytosol)
   Genes: 1606__SBML_DOT<SBML_DOT__peg_._653

9. D-Xylulose 5-phosphate D-glyceraldehyde-3-phosphate-lyase (adding phosphate; acetyl-phosphate-forming) (rxn01187_c), EC 4.1.2.22, 4.1.2.9
   Phosphate + D-Xylulose5-phosphate → H2O + Glyceraldehyde3-phosphate + Acetylphosphate  (cytosol)
   Genes: 1606__SBML_DOT<SBML_DOT__peg_._654 or 1606__SBML_DOT<SBML_DOT__peg_._655

Genes: 1606__SBML_DOT<SBML_DOT__peg_._650, 1606__SBML_DOT<SBML_DOT__peg_._84, 1606__SBML_DOT<SBML_DOT__peg_._653, 1606__SBML_DOT<SBML_DOT__peg_._398, 1606__SBML_DOT<SBML_DOT__peg_._1237, 1606__SBML_DOT<SBML_DOT__peg_._198, 1606__SBML_DOT<SBML_DOT__peg_._1484, 1606__SBML_DOT<SBML_DOT__peg_._654, 1606__SBML_DOT<SBML_DOT__peg_._655, 1606__SBML_DOT<SBML_DOT__peg_._433, 1606__SBML_DOT<SBML_DOT__peg_._375